Metabolic pathways - Rhodococcus ruber (part 4 of 10)
KEGG pathway rrz01100
Organism: Rhodococcus ruber (Prokaryotes > Bacteria > Actinomycetota > Rhodococcus)
The steps and any description are KEGG's general ones. This genome's genes are matched to them by orthology.

Pyruvate oxidation, pyruvate => acetyl-CoA (module M00307, complete in this genome)
2) 2-(alpha-Hydroxyethyl)thiamine diphosphate + Enzyme N6-(lipoyl)lysine <=> [Dihydrolipoyllysine-residue acetyltransferase] S-acetyldihydrolipoyllysine + Thiamin diphosphate (R03270, EC 1.2.4.1). Catalysed by pyruvate dehydrogenase E1 component subunit alpha: pdhA; pyruvate dehydrogenase E1 component subunit beta: CS378_04425; pyruvate dehydrogenase E1 component: aceE.
3) [Dihydrolipoyllysine-residue acetyltransferase] S-acetyldihydrolipoyllysine => Acetyl-CoA + Enzyme N6-(dihydrolipoyl)lysine. Acetyl-CoA + Enzyme N6-(dihydrolipoyl)lysine <=> CoA + [Dihydrolipoyllysine-residue acetyltransferase] S-acetyldihydrolipoyllysine (R02569, EC 2.3.1.12). Catalysed by pyruvate dehydrogenase E2 component (dihydrolipoyllysine-residue acetyltransferase): CS378_04420, sucB (CS378_05280), CS378_11975.
* Alternative to steps 1-3: Pyruvate <=> Acetyl-CoA. Pyruvate + CoA + NAD+ <=> Acetyl-CoA + CO2 + NADH + H+ (R00209, EC 1.2.1.104). Catalysed by pyruvate dehydrogenase E1 component subunit alpha: pdhA; pyruvate dehydrogenase E1 component subunit beta: CS378_04425; pyruvate dehydrogenase E1 component: aceE; dihydrolipoyl dehydrogenase: lpdA; pyruvate dehydrogenase E2 component (dihydrolipoyllysine-residue acetyltransferase): CS378_04420, sucB, CS378_11975. Alternatively: 2 Reduced ferredoxin + Acetyl-CoA + CO2 + 2 H+ <=> 2 Oxidized ferredoxin + Pyruvate + CoA (R01196, EC 1.2.7.1, 1.2.7.11). Catalysed by 2-oxoglutarate/2-oxoacid ferredoxin oxidoreductase subunit alpha: CS378_14285; 2-oxoglutarate/2-oxoacid ferredoxin oxidoreductase subunit beta: CS378_14280; pyruvate-ferredoxin/flavodoxin oxidoreductase: nifJ (CS378_13290). Alternatively: Pyruvate + CoA + Oxidized flavodoxin <=> Acetyl-CoA + CO2 + Reduced flavodoxin (R10866, EC 1.2.8.1). Catalysed by pyruvate-ferredoxin/flavodoxin oxidoreductase: nifJ.
4) Enzyme N6-(dihydrolipoyl)lysine <=> Enzyme N6-(lipoyl)lysine. Reaction R07618 (lpdA), as in step 6 of module M00009.

dTDP-L-Rha biosynthesis, Glc-1P => dTDP-L-Rha (module M00793, complete in this genome)
1) D-Glucose 1-phosphate <=> dTDP-glucose. dTTP + D-Glucose 1-phosphate <=> Diphosphate + dTDP-glucose (R02328, EC 2.7.7.24). Catalysed by glucose-1-phosphate thymidylyltransferase: rfbA (CS378_17780).
2) dTDP-glucose <=> dTDP-4-oxo-6-deoxy-D-glucose. dTDP-glucose <=> dTDP-4-oxo-6-deoxy-D-glucose + H2O (R06513, EC 4.2.1.46). Catalysed by dTDP-glucose 4,6-dehydratase: rfbB (CS378_17785).
3) dTDP-4-oxo-6-deoxy-D-glucose <=> dTDP-4-dehydro-beta-L-rhamnose (R06514, EC 5.1.3.13). Catalysed by dTDP-4-dehydrorhamnose 3,5-epimerase: rfbC (CS378_17775), rfbC (CS378_22525).
4) dTDP-4-dehydro-beta-L-rhamnose <=> dTDP-L-rhamnose. dTDP-L-rhamnose + NADP+ <=> dTDP-4-dehydro-beta-L-rhamnose + NADPH + H+ (R02777, EC 1.1.1.133). Catalysed by dTDP-4-dehydrorhamnose reductase: rfbD (CS378_06815).

Glycogen biosynthesis, glucose-1P => glycogen/starch (module M00854, complete in this genome)
1) D-Glucose 1-phosphate <=> UDP-glucose. Reaction R00289 (CS378_10370, CS378_22105), as in step 3 of module M00549.
2) UDP-glucose <=> Amylose. UDP-glucose + Amylose <=> UDP + Amylose (R00292, EC 2.4.1.11). Catalysed by glycogen synthase: CS378_06085.
3) From the substrate of step 1: D-Glucose 1-phosphate <=> ADP-glucose. ATP + D-Glucose 1-phosphate <=> Diphosphate + ADP-glucose (R00948, EC 2.7.7.27). Catalysed by glucose-1-phosphate adenylyltransferase: glgC (CS378_23460).
4) ADP-glucose <=> Amylose. Reaction R02421. No gene is listed for this step.
5) Amylose <=> Starch (R02110, EC 2.4.1.18). Catalysed by 1,4-alpha-glucan branching enzyme: CS378_00050; 1,4-alpha-glucan branching enzyme: CS378_06080.

Lipoic acid biosynthesis, plants and bacteria, octanoyl-ACP => dihydrolipoyl-E2/H (module M00881, complete in this genome)
1) Octanoyl-[acp] <=> [Lipoyl-carrier protein E2]-N6-octanoyl-L-lysine. Octanoyl-[acp] + Lipoyl-carrier protein E2 <=> [Lipoyl-carrier protein E2]-N6-octanoyl-L-lysine + Acyl-carrier protein (R12427, EC 2.3.1.181). Catalysed by lipoyl(octanoyl) transferase: CS378_05290.
2) [Lipoyl-carrier protein E2]-N6-octanoyl-L-lysine <=> Enzyme N6-(dihydrolipoyl)lysine. [Lipoyl-carrier protein E2]-N6-octanoyl-L-lysine + [Fe-S] cluster scaffold protein carrying a [4Fe-4S]2+ cluster + 2 S-Adenosyl-L-methionine + 2 Reduced [2Fe-2S] ferredoxin + 8 H+ <=> Enzyme N6-(dihydrolipoyl)lysine + [Fe-S] cluster scaffold protein + 2 Hydrogen sulfide + 4 Fe2+ + 2 L-Methionine + 2 5'-Deoxyadenosine + 2 Oxidized [2Fe-2S] ferredoxin (R12423, EC 2.8.1.8). Catalysed by lipoyl synthase: lipA (CS378_05295), lipA (CS378_11965).
3) From the substrate of step 1: Octanoyl-[acp] <=> [Glycine cleavage system H]-N6-octanoyl-L-lysine. Octanoyl-[acp] + Glycine cleavage system H <=> [Glycine cleavage system H]-N6-octanoyl-L-lysine + Acyl-carrier protein (R12428, EC 2.3.1.181). Catalysed by lipoyl(octanoyl) transferase: CS378_05290.
4) [Glycine cleavage system H]-N6-octanoyl-L-lysine <=> Dihydrolipoylprotein. [Glycine cleavage system H]-N6-octanoyl-L-lysine + [Fe-S] cluster scaffold protein carrying a [4Fe-4S]2+ cluster + 2 S-Adenosyl-L-methionine + 2 Reduced [2Fe-2S] ferredoxin + 8 H+ <=> Dihydrolipoylprotein + [Fe-S] cluster scaffold protein + 2 Hydrogen sulfide + 4 Fe2+ + 2 L-Methionine + 2 5'-Deoxyadenosine + 2 Oxidized [2Fe-2S] ferredoxin (R12424, EC 2.8.1.8). Catalysed by lipoyl synthase: lipA.

Thiamine salvage pathway, HMP/HET => TMP (module M00899, complete in this genome)
1) 5-(2-Hydroxyethyl)-4-methylthiazole <=> 4-Methyl-5-(2-phosphooxyethyl)thiazole. ATP + 5-(2-Hydroxyethyl)-4-methylthiazole <=> ADP + 4-Methyl-5-(2-phosphooxyethyl)thiazole (R04448, EC 2.7.1.50). Catalysed by hydroxyethylthiazole kinase: CS378_05355.
2) New starting compound: 4-Amino-5-hydroxymethyl-2-methylpyrimidine <=> 4-Amino-2-methyl-5-(phosphooxymethyl)pyrimidine. ATP + 4-Amino-5-hydroxymethyl-2-methylpyrimidine <=> ADP + 4-Amino-2-methyl-5-(phosphooxymethyl)pyrimidine (R03471, EC 2.7.1.49). Catalysed by hydroxymethylpyrimidine/phosphomethylpyrimidine kinase: thiD (CS378_09545).
3) 4-Amino-2-methyl-5-(phosphooxymethyl)pyrimidine <=> 4-Amino-5-hydroxymethyl-2-methylpyrimidine diphosphate. ATP + 4-Amino-2-methyl-5-(phosphooxymethyl)pyrimidine <=> ADP + 4-Amino-5-hydroxymethyl-2-methylpyrimidine diphosphate (R04509, EC 2.7.4.7). Catalysed by hydroxymethylpyrimidine/phosphomethylpyrimidine kinase: thiD.
4) 4-Amino-5-hydroxymethyl-2-methylpyrimidine diphosphate + 4-Methyl-5-(2-phosphooxyethyl)thiazole <=> Thiamin monophosphate. 4-Amino-5-hydroxymethyl-2-methylpyrimidine diphosphate + 4-Methyl-5-(2-phosphooxyethyl)thiazole <=> Diphosphate + Thiamin monophosphate (R03223, EC 2.5.1.3). Catalysed by thiamine-phosphate pyrophosphorylase: CS378_09590.

Serine biosynthesis, glycerate-3P => serine (module M00020, complete in this genome)
1) 3-Phospho-D-glycerate <=> 3-Phosphonooxypyruvate. 3-Phospho-D-glycerate + NAD+ <=> 3-Phosphonooxypyruvate + NADH + H+ (R01513, EC 1.1.1.95). Catalysed by D-3-phosphoglycerate dehydrogenase / 2-oxoglutarate reductase: CS378_05930.
2) 3-Phosphonooxypyruvate <=> O-Phospho-L-serine. O-Phospho-L-serine + 2-Oxoglutarate <=> 3-Phosphonooxypyruvate + L-Glutamate (R04173, EC 2.6.1.52). Catalysed by phosphoserine aminotransferase: CS378_21365.
3) O-Phospho-L-serine <=> L-Serine. O-Phospho-L-serine + H2O <=> L-Serine + Orthophosphate (R00582, EC 3.1.3.3). Catalysed by phosphoserine phosphatase: serB (CS378_06150).

C10-C20 isoprenoid biosynthesis, bacteria (module M00364, complete in this genome)
1) Dimethylallyl diphosphate + Isopentenyl diphosphate <=> Geranyl diphosphate. Dimethylallyl diphosphate + Isopentenyl diphosphate <=> Diphosphate + Geranyl diphosphate (R01658, EC 2.5.1.1). Catalysed by geranylgeranyl diphosphate synthase, type I: CS378_05080.
2) Geranyl diphosphate + Isopentenyl diphosphate <=> trans,trans-Farnesyl diphosphate. Geranyl diphosphate + Isopentenyl diphosphate <=> Diphosphate + trans,trans-Farnesyl diphosphate (R02003, EC 2.5.1.10). Catalysed by geranylgeranyl diphosphate synthase, type I: CS378_05080.
3) trans,trans-Farnesyl diphosphate + Isopentenyl diphosphate <=> Geranylgeranyl diphosphate. trans,trans-Farnesyl diphosphate + Isopentenyl diphosphate <=> Diphosphate + Geranylgeranyl diphosphate (R02061, EC 2.5.1.29). Catalysed by geranylgeranyl diphosphate synthase, type I: CS378_05080.

Proline biosynthesis, glutamate => proline (module M00015, complete in this genome)
1) L-Glutamate <=> L-Glutamyl 5-phosphate. ATP + L-Glutamate <=> ADP + L-Glutamyl 5-phosphate (R00239, EC 2.7.2.11). Catalysed by glutamate 5-kinase: CS378_00890.
2) L-Glutamyl 5-phosphate <=> L-Glutamate 5-semialdehyde. L-Glutamate 5-semialdehyde + Orthophosphate + NADP+ <=> L-Glutamyl 5-phosphate + NADPH + H+ (R03313, EC 1.2.1.41). Catalysed by glutamate-5-semialdehyde dehydrogenase: CS378_05840.
3) L-Glutamate 5-semialdehyde <=> (S)-1-Pyrroline-5-carboxylate. L-Glutamate 5-semialdehyde <=> (S)-1-Pyrroline-5-carboxylate + H2O (R03314). Non-enzymatic.
4) (S)-1-Pyrroline-5-carboxylate <=> L-Proline. L-Proline + NADP+ <=> (S)-1-Pyrroline-5-carboxylate + NADPH + H+ (R01251, EC 1.5.1.2). Catalysed by pyrroline-5-carboxylate reductase: CS378_08795.

Propanoyl-CoA metabolism, propanoyl-CoA => succinyl-CoA (module M00741, complete in this genome)
1) Propanoyl-CoA <=> (S)-Methylmalonyl-CoA. ATP + Propanoyl-CoA + HCO3- <=> ADP + Orthophosphate + (S)-Methylmalonyl-CoA (R01859, EC 6.4.1.3). Catalysed by acetyl-CoA/propionyl-CoA/long-chain acyl-CoA carboxylase, biotin carboxylase, biotin carboxyl carrier protein: CS378_06915; acetyl-CoA/propionyl-CoA carboxylase carboxyl transferase subunit: CS378_05520; propionyl-CoA/long-chain acyl-CoA carboxylase carboxyl transferase subunit: CS378_06870; acyl-CoA carboxylase epsilon subunit: CS378_06875.
2) (S)-Methylmalonyl-CoA <=> (R)-Methylmalonyl-CoA. (R)-Methylmalonyl-CoA <=> (S)-Methylmalonyl-CoA (R02765, EC 5.1.99.1). Catalysed by methylmalonyl-CoA/ethylmalonyl-CoA epimerase: mce (CS378_00025), CS378_11495, CS378_16830.
3) (R)-Methylmalonyl-CoA <=> Succinyl-CoA (R00833, EC 5.4.99.2). Catalysed by methylmalonyl-CoA mutase: mutA (CS378_03220), CS378_03225.

Dissimilatory nitrate reduction, nitrate => ammonia (module M00530, complete in this genome)
1) Nitrate <=> Nitrite. Nitrite + Acceptor + H2O <=> Nitrate + Reduced acceptor (R00798, EC 1.7.99.-). Catalysed by nitrate reductase / nitrite oxidoreductase, alpha subunit: CS378_01515; nitrate reductase / nitrite oxidoreductase, beta subunit: narH (CS378_01520); nitrate reductase gamma subunit: narI (CS378_01530). Alternatively: Nitrate + Hydroquinone <=> Nitrite + Quinone + H2O (R09497, EC 1.7.5.1). Catalysed by nitrate reductase / nitrite oxidoreductase, alpha subunit: CS378_01515; nitrate reductase / nitrite oxidoreductase, beta subunit: narH; nitrate reductase gamma subunit: narI.
2) Nitrite <=> Ammonia. Ammonia + 3 NAD+ + 2 H2O <=> Nitrite + 3 NADH + 3 H+ (R00787, EC 1.7.1.15, 1.7.1.4). Catalysed by nitrite reductase (NADH) large subunit: CS378_06555; nitrite reductase (NADH) small subunit: nirD (CS378_06550); nitrite reductase [NAD(P)H] small subunit: CS378_03405; nitrite reductase [NAD(P)H] large subunit: CS378_03410.

Phosphatidylethanolamine (PE) biosynthesis, PA => PS => PE (module M00093, complete in this genome)
1) Phosphatidate <=> CDP-diacylglycerol. CTP + Phosphatidate <=> Diphosphate + CDP-diacylglycerol (R01799, EC 2.7.7.41). Catalysed by phosphatidate cytidylyltransferase: CS378_01260.
2) CDP-diacylglycerol <=> Phosphatidylserine. CDP-diacylglycerol + L-Serine <=> CMP + Phosphatidylserine (R01800, EC 2.7.8.8). Catalysed by CDP-diacylglycerol---serine O-phosphatidyltransferase: CS378_09450.
3) Phosphatidylserine <=> Phosphatidylethanolamine. Phosphatidylserine <=> Phosphatidylethanolamine + CO2 (R02055, EC 4.1.1.65). Catalysed by phosphatidylserine decarboxylase: CS378_09445.

Arginine biosynthesis, ornithine => arginine (module M00844, complete in this genome)
1) Carbamoyl phosphate + L-Ornithine <=> L-Citrulline. Carbamoyl phosphate + L-Ornithine <=> Orthophosphate + L-Citrulline (R01398, EC 2.1.3.3). Catalysed by ornithine carbamoyltransferase: argF (CS378_04010).
2) L-Citrulline + L-Aspartate <=> N-(L-Arginino)succinate. ATP + L-Citrulline + L-Aspartate <=> AMP + Diphosphate + N-(L-Arginino)succinate (R01954, EC 6.3.4.5). Catalysed by argininosuccinate synthase: CS378_04000.
3) N-(L-Arginino)succinate <=> L-Arginine + Fumarate. N-(L-Arginino)succinate <=> Fumarate + L-Arginine (R01086, EC 4.3.2.1). Catalysed by argininosuccinate lyase: argH (CS378_03995).

GDP-Man biosynthesis, Fru-6P => GDP-Man (module M01000, complete in this genome)
1) D-Fructose 6-phosphate <=> D-Mannose 6-phosphate. D-Mannose 6-phosphate <=> D-Fructose 6-phosphate (R00772, EC 5.3.1.8). Catalysed by mannose-6-phosphate isomerase: manA (CS378_06755), manA (CS378_10380).
2) D-Mannose 6-phosphate <=> D-Mannose 1-phosphate (R01818, EC 5.4.2.8). Catalysed by phosphomannomutase: CS378_06765, CS378_07095.
3) D-Mannose 1-phosphate <=> GDP-mannose. GTP + D-Mannose 1-phosphate <=> Diphosphate + GDP-mannose (R00885, EC 2.7.7.13). Catalysed by mannose-1-phosphate guanylyltransferase: CS378_06805, CS378_10385.

Cysteine biosynthesis, serine => cysteine (module M00021, complete in this genome)
1) L-Serine <=> O-Acetyl-L-serine. L-Serine + Acetyl-CoA <=> O-Acetyl-L-serine + CoA (R00586, EC 2.3.1.30). Catalysed by serine O-acetyltransferase: cysE (CS378_12360).
2) O-Acetyl-L-serine + Hydrogen sulfide <=> L-Cysteine. O-Acetyl-L-serine + Hydrogen sulfide <=> L-Cysteine + Acetate (R00897, EC 2.5.1.47). Catalysed by cysteine synthase: CS378_08635, cysK (CS378_12365).

Phosphate acetyltransferase-acetate kinase pathway, acetyl-CoA => acetate (module M00579, complete in this genome)
1) Acetyl-CoA <=> Acetyl phosphate. Acetyl-CoA + Orthophosphate <=> CoA + Acetyl phosphate (R00230, EC 2.3.1.8). Catalysed by phosphate acetyltransferase: CS378_09625.
2) Acetyl phosphate <=> Acetate. ATP + Acetate <=> ADP + Acetyl phosphate (R00315, EC 2.7.2.1). Catalysed by acetate kinase: CS378_09620.

Proline degradation, proline => glutamate (module M00970, complete in this genome)
1) L-Proline <=> (S)-1-Pyrroline-5-carboxylate. L-Proline + Quinone <=> (S)-1-Pyrroline-5-carboxylate + Hydroquinone (R01253, EC 1.5.5.2). Catalysed by proline dehydrogenase: CS378_23370.
2) (S)-1-Pyrroline-5-carboxylate <=> L-Glutamate 5-semialdehyde. L-Glutamate 5-semialdehyde <=> (S)-1-Pyrroline-5-carboxylate + H2O (R03314). Non-enzymatic.
3) L-Glutamate 5-semialdehyde <=> L-Glutamate. L-Glutamate 5-semialdehyde + NADP+ + H2O <=> L-Glutamate + NADPH + H+ (R13148, EC 1.2.1.88). Catalysed by 1-pyrroline-5-carboxylate dehydrogenase: pruA (CS378_23365).

Reductive citrate cycle (Arnon-Buchanan cycle) (module M00173, partly present)
1) Acetyl-CoA <=> Pyruvate. Reaction R01196 (CS378_14285, CS378_14280, nifJ), as in the alternative to steps 1-3 of module M00307. Alternatively: Reaction R10866 (nifJ), as in the alternative to steps 1-3 of module M00307.
2) Pyruvate <=> Phosphoenolpyruvate. ATP + Pyruvate + H2O <=> AMP + Phosphoenolpyruvate + Orthophosphate (R00199, EC 2.7.9.2). Catalysed by pyruvate, water dikinase: CS378_02910.
3) Phosphoenolpyruvate <=> Oxaloacetate. Orthophosphate + Oxaloacetate <=> H2O + Phosphoenolpyruvate + CO2 (R00345, EC 4.1.1.31). Catalysed by phosphoenolpyruvate carboxylase: CS378_02985.
* Alternative to steps 2-3: Pyruvate <=> Oxaloacetate. ATP + Pyruvate + HCO3- <=> ADP + Orthophosphate + Oxaloacetate (R00344, EC 6.4.1.1). Catalysed by pyruvate carboxylase: CS378_00970.
4) Oxaloacetate <=> (S)-Malate. Reaction R00342. No gene is listed for this step.
5) (S)-Malate <=> Fumarate. Reaction R01082 (CS378_23225, aspA), as in step 9 of module M00009.
6) Fumarate <=> Succinate. Reaction R02164 (CS378_04710, CS378_07195, CS378_04705, CS378_07200, sdhC, CS378_07190), as in step 8 of module M00009.
7) Succinate <=> Succinyl-CoA. Reaction R00405 (CS378_21910, CS378_21905), as in step 7 of module M00009.
8) Succinyl-CoA <=> 2-Oxoglutarate. Reaction R01197 (CS378_14285, CS378_14280), as in the alternative to steps 4-5 of module M00009.
9) 2-Oxoglutarate <=> Isocitrate. Reaction R00267 (CS378_07235), as in step 3 of module M00009.
10) Isocitrate <=> cis-Aconitate. Reaction R01900 (acnA), as in step 2 of module M00009.
11) cis-Aconitate <=> Citrate. Reaction R01325 (acnA), as in step 2 of module M00009.
12) Citrate <=> (3S)-Citryl-CoA. Reaction R01322. No gene is listed for this step.
13) (3S)-Citryl-CoA <=> Oxaloacetate + Acetyl-CoA. Reaction R00354. No gene is listed for this step.

Meromycolic acid biosynthesis, initiation and elongation FAS II (KasA and KasB) (module M00886, partly present)
1) Acetyl-CoA <=> Malonyl-CoA. Reaction R00742 (CS378_06645, CS378_06915, CS378_05520), as in step 1 of module M00082.
2) Malonyl-CoA + Acyl-carrier protein <=> Malonyl-[acyl-carrier protein]. Reaction R01626 (CS378_05505, CS378_00175), as in step 2 of module M00082.
3) Long-chain acyl-CoA + Malonyl-[acyl-carrier protein] => Long-chain 3-oxoacyl-[acyl-carrier protein]. Long-chain acyl-CoA + Malonyl-[acyl-carrier protein] <=> Long-chain 3-oxoacyl-[acyl-carrier protein] + CoA + CO2 (R13257, EC 2.3.1.301). Catalysed by mycobacterial beta-ketoacyl-[acyl-carrier protein] synthase III: CS378_12215.
4) From the product of step 2: Long-chain acyl-[acyl-carrier protein] + Malonyl-[acyl-carrier protein] => Long-chain 3-oxoacyl-[acyl-carrier protein]. Long-chain acyl-[acyl-carrier protein] + Malonyl-[acyl-carrier protein] <=> Long-chain 3-oxoacyl-[acyl-carrier protein] + CO2 + Acyl-carrier protein (R13258, EC 2.3.1.293). Catalysed by meromycolic acid 3-oxoacyl-[acyl-carrier protein] synthase I: CS378_05515.
5) Long-chain 3-oxoacyl-[acyl-carrier protein] => Long-chain (3R)-3-hydroxyacyl-[acyl-carrier protein]. Long-chain (3R)-3-hydroxyacyl-[acyl-carrier protein] + NADP+ <=> Long-chain 3-oxoacyl-[acyl-carrier protein] + NADPH + H+ (R13259, EC 1.1.1.-). Catalysed by meromycolic acid 3-oxoacyl-[acyl-carrier protein] reductase: CS378_03165.
6) Long-chain (3R)-3-hydroxyacyl-[acyl-carrier protein] => Long-chain trans-2-enoyl-[acyl-carrier protein]. Long-chain (3R)-3-hydroxyacyl-[acyl-carrier protein] <=> Long-chain trans-2-enoyl-[acyl-carrier protein] + H2O (R13260, EC 4.2.1.-). Catalysed by meromycolic acid (3R)-3-hydroxyacyl-[acyl-carrier protein] dehydratase HadA: CS378_08455; meromycolic acid (3R)-3-hydroxyacyl-[acyl-carrier protein] dehydratase HadB: CS378_08450.
7) Long-chain trans-2-enoyl-[acyl-carrier protein] => Long-chain acyl-[acyl-carrier protein]. Reaction R13261. No gene is listed for this step.
8) From the product of step 2: Very-long-chain acyl-[acyl-carrier protein] + Malonyl-[acyl-carrier protein] => Very-long-chain 3-oxoacyl-[acyl-carrier protein]. Very-long-chain acyl-[acyl-carrier protein] + Malonyl-[acyl-carrier protein] <=> Very-long-chain 3-oxoacyl-[acyl-carrier protein] + CO2 + Acyl-carrier protein (R13262, EC 2.3.1.293). Catalysed by meromycolic acid 3-oxoacyl-[acyl-carrier protein] synthase I: CS378_05515.
9) Very-long-chain 3-oxoacyl-[acyl-carrier protein] => Very-long-chain (3R)-3-hydroxyacyl-[acyl-carrier protein]. Very-long-chain (3R)-3-hydroxyacyl-[acyl-carrier protein] + NADP+ <=> Very-long-chain 3-oxoacyl-[acyl-carrier protein] + NADPH + H+ (R13263, EC 1.1.1.-). Catalysed by meromycolic acid 3-oxoacyl-[acyl-carrier protein] reductase: CS378_03165.
10) Very-long-chain (3R)-3-hydroxyacyl-[acyl-carrier protein] => Very-long-chain trans-2-enoyl-[acyl-carrier protein]. Very-long-chain (3R)-3-hydroxyacyl-[acyl-carrier protein] <=> Very-long-chain trans-2-enoyl-[acyl-carrier protein] + H2O (R13264, EC 4.2.1.-). Catalysed by meromycolic acid (3R)-3-hydroxyacyl-[acyl-carrier protein] dehydratase HadA: CS378_08455; meromycolic acid (3R)-3-hydroxyacyl-[acyl-carrier protein] dehydratase HadB: CS378_08450.
11) Very-long-chain trans-2-enoyl-[acyl-carrier protein] => Very-long-chain acyl-[acyl-carrier protein]. Reaction R13265. No gene is listed for this step.
12) From the product of step 2: Ultra-long-chain mono-unsaturated acyl-[acyl-carrier protein] + Malonyl-[acyl-carrier protein] <=> Ultra-long-chain mono-unsaturated 3-oxo-fatty acyl-[acyl-carrier protein]. Ultra-long-chain mono-unsaturated acyl-[acyl-carrier protein] + Malonyl-[acyl-carrier protein] <=> Ultra-long-chain mono-unsaturated 3-oxo-fatty acyl-[acyl-carrier protein] + CO2 + Acyl-carrier protein (R13266, EC 2.3.1.293). Catalysed by meromycolic acid 3-oxoacyl-[acyl-carrier protein] synthase I: CS378_05515.
13) Ultra-long-chain mono-unsaturated 3-oxo-fatty acyl-[acyl-carrier protein] <=> Ultra-long-chain mono-unsaturated (3R)-3-hydroxyacyl-[acyl-carrier protein]. Ultra-long-chain mono-unsaturated (3R)-3-hydroxyacyl-[acyl-carrier protein] + NADP+ <=> Ultra-long-chain mono-unsaturated 3-oxo-fatty acyl-[acyl-carrier protein] + NADPH + H+ (R13267, EC 1.1.1.-). Catalysed by meromycolic acid 3-oxoacyl-[acyl-carrier protein] reductase: CS378_03165.
14) Ultra-long-chain mono-unsaturated (3R)-3-hydroxyacyl-[acyl-carrier protein] <=> Ultra-long-chain mono-unsaturated trans-2-enoyl-[acyl-carrier protein]. Ultra-long-chain mono-unsaturated (3R)-3-hydroxyacyl-[acyl-carrier protein] <=> Ultra-long-chain mono-unsaturated trans-2-enoyl-[acyl-carrier protein] + H2O (R13268, EC 4.2.1.-). Catalysed by meromycolic acid (3R)-3-hydroxyacyl-[acyl-carrier protein] dehydratase HadA: CS378_08455; meromycolic acid (3R)-3-hydroxyacyl-[acyl-carrier protein] dehydratase HadB: CS378_08450.
15) Ultra-long-chain mono-unsaturated trans-2-enoyl-[acyl-carrier protein] <=> Ultra-long-chain mono-unsaturated acyl-[acyl-carrier protein]. Reaction R13269. No gene is listed for this step.
16) From the product of step 2: Ultra-long-chain di-unsaturated acyl-[acyl-carrier protein] + Malonyl-[acyl-carrier protein] <=> Ultra-long-chain di-unsaturated 3-oxo-fatty acyl-[acyl-carrier protein]. Reaction R13270. No gene is listed for this step.
17) Ultra-long-chain di-unsaturated 3-oxo-fatty acyl-[acyl-carrier protein] <=> Ultra-long-chain di-unsaturated (3R)-3-hydroxyacyl-[acyl-carrier protein]. Ultra-long-chain di-unsaturated (3R)-3-hydroxyacyl-[acyl-carrier protein] + NADP+ <=> Ultra-long-chain di-unsaturated 3-oxo-fatty acyl-[acyl-carrier protein] + NADPH + H+ (R13271, EC 1.1.1.-). Catalysed by meromycolic acid 3-oxoacyl-[acyl-carrier protein] reductase: CS378_03165.
18) Ultra-long-chain di-unsaturated (3R)-3-hydroxyacyl-[acyl-carrier protein] <=> Ultra-long-chain di-unsaturated trans-2-enoyl-[acyl-carrier protein]. Ultra-long-chain di-unsaturated (3R)-3-hydroxyacyl-[acyl-carrier protein] <=> Ultra-long-chain di-unsaturated trans-2-enoyl-[acyl-carrier protein] + H2O (R13272, EC 4.2.1.-). Catalysed by meromycolic acid (3R)-3-hydroxyacyl-[acyl-carrier protein] dehydratase HadB: CS378_08450.
19) Ultra-long-chain di-unsaturated trans-2-enoyl-[acyl-carrier protein] <=> Ultra-long-chain di-unsaturated acyl-[acyl-carrier protein]. Reaction R13273. No gene is listed for this step.

Catechol meta-cleavage, catechol => acetyl-CoA / 4-methylcatechol => propanoyl-CoA (module M00569, partly present)
1) Catechol <=> 2-Hydroxymuconate semialdehyde. Reaction R00816. No gene is listed for this step.
2) 2-Hydroxymuconate semialdehyde <=> 2-Hydroxymuconate. 2-Hydroxymuconate semialdehyde + NAD+ + H2O <=> 2-Hydroxymuconate + NADH + H+ (R02762, EC 1.2.1.85). Catalysed by aminomuconate-semialdehyde/2-hydroxymuconate-6-semialdehyde dehydrogenase: CS378_23180.
3) 2-Hydroxymuconate <=> gamma-Oxalocrotonate (R03966, EC 5.3.2.6). Catalysed by 4-oxalocrotonate tautomerase: CS378_04565, CS378_23125.
4) gamma-Oxalocrotonate <=> 2-Hydroxy-2,4-pentadienoate. gamma-Oxalocrotonate <=> 2-Hydroxy-2,4-pentadienoate + CO2 (R02602, EC 4.1.1.77). Catalysed by 2-oxo-3-hexenedioate decarboxylase: CS378_23120.
* Alternative to steps 2-4: 2-Hydroxymuconate semialdehyde <=> 2-Hydroxy-2,4-pentadienoate. 2-Hydroxy-2,4-pentadienoate + Formate <=> 2-Hydroxymuconate semialdehyde + H2O (R02604, EC 3.7.1.9). Catalysed by 2-hydroxymuconate-semialdehyde hydrolase: CS378_10945, CS378_24170.
5) 2-Hydroxy-2,4-pentadienoate <=> 4-Hydroxy-2-oxopentanoate. 2-Hydroxy-2,4-pentadienoate + H2O <=> 4-Hydroxy-2-oxopentanoate (R02601, EC 4.2.1.80). Catalysed by 2-keto-4-pentenoate hydratase: CS378_11845, CS378_19550, CS378_23115, CS378_24210.
6) 4-Hydroxy-2-oxopentanoate <=> Pyruvate + Acetaldehyde. Acetaldehyde + Pyruvate <=> 4-Hydroxy-2-oxopentanoate (R00750, EC 4.1.3.39). Catalysed by 4-hydroxy 2-oxovalerate aldolase: dmpG (CS378_11835), dmpG (CS378_19560), dmpG (CS378_23185), dmpG (CS378_24200).
7) Acetaldehyde <=> Acetyl-CoA. Acetaldehyde + CoA + NAD+ <=> Acetyl-CoA + NADH + H+ (R00228, EC 1.2.1.10). Catalysed by acetaldehyde dehydrogenase / alcohol dehydrogenase: CS378_03860; acetaldehyde dehydrogenase: CS378_11840, CS378_19555, CS378_23190, CS378_24205.
8) New starting compound: 4-Methylcatechol <=> 2-Hydroxy-5-methyl-cis,cis-muconic semialdehyde. Reaction R05295. No gene is listed for this step.
9) 2-Hydroxy-5-methyl-cis,cis-muconic semialdehyde <=> 2-Hydroxy-5-methyl-cis,cis-muconate. 2-Hydroxy-5-methyl-cis,cis-muconic semialdehyde + NAD+ + H2O <=> 2-Hydroxy-5-methyl-cis,cis-muconate + NADH + H+ (R05353, EC 1.2.1.85). Catalysed by aminomuconate-semialdehyde/2-hydroxymuconate-6-semialdehyde dehydrogenase: CS378_23180.
10) 2-Hydroxy-5-methyl-cis,cis-muconate <=> 2-Oxo-5-methyl-cis-muconate (R05389, EC 5.3.2.6). Catalysed by 4-oxalocrotonate tautomerase: CS378_04565, CS378_23125.
11) 2-Oxo-5-methyl-cis-muconate <=> 2-Hydroxy-cis-hex-2,4-dienoate. 2-Oxo-5-methyl-cis-muconate <=> 2-Hydroxy-cis-hex-2,4-dienoate + CO2 (R05374, EC 4.1.1.77). Catalysed by 2-oxo-3-hexenedioate decarboxylase: CS378_23120.
* Alternative to steps 9-11: 2-Hydroxy-5-methyl-cis,cis-muconic semialdehyde <=> 2-Hydroxy-cis-hex-2,4-dienoate. 2-Hydroxy-5-methyl-cis,cis-muconic semialdehyde + H2O <=> Formate + 2-Hydroxy-cis-hex-2,4-dienoate (R05865, EC 3.7.1.9). Catalysed by 2-hydroxymuconate-semialdehyde hydrolase: CS378_10945, CS378_24170.
12) 2-Hydroxy-cis-hex-2,4-dienoate <=> 4-Hydroxy-2-oxohexanoic acid. Reaction R05864. No gene is listed for this step.
13) 4-Hydroxy-2-oxohexanoic acid <=> Pyruvate + Propanal. Reaction R05298. No gene is listed for this step.
14) Propanal <=> Propanoyl-CoA. Reaction R09097. No gene is listed for this step.

Cobalamin biosynthesis, aerobic, uroporphyrinogen III => precorrin 2 => cobyrinate a,c-diamide (module M00925, partly present)
1) Uroporphyrinogen III <=> Precorrin 2. Reaction R03194 (cobA, CS378_08745), as in step 6 of module M00846.
2) Precorrin 2 <=> Precorrin 3A. S-Adenosyl-L-methionine + Precorrin 2 <=> S-Adenosyl-L-homocysteine + Precorrin 3A + H+ (R03948, EC 2.1.1.130). Catalysed by precorrin-2 C20-methyltransferase / precorrin-3B C17-methyltransferase: CS378_09905.
3) Precorrin 3A <=> Precorrin 3B. Precorrin 3A + Oxygen + NADH + H+ <=> Precorrin 3B + NAD+ + H2O (R05217, EC 1.14.13.83). Catalysed by precorrin-3B synthase: CS378_03575, CS378_09895.
4) Precorrin 3B <=> Precorrin 4. S-Adenosyl-L-methionine + Precorrin 3B <=> S-Adenosyl-L-homocysteine + Precorrin 4 (R05180, EC 2.1.1.131). Catalysed by precorrin-2 C20-methyltransferase / precorrin-3B C17-methyltransferase: CS378_09905.
5) Precorrin 4 <=> Precorrin 5. S-Adenosyl-L-methionine + Precorrin 4 <=> S-Adenosyl-L-homocysteine + Precorrin 5 (R05181, EC 2.1.1.133). Catalysed by precorrin-4/cobalt-precorrin-4 C11-methyltransferase: CS378_09910.
6) Precorrin 5 <=> Precorrin 6X. Precorrin 6X + Acetate + S-Adenosyl-L-homocysteine <=> Precorrin 5 + S-Adenosyl-L-methionine + H2O (R05219, EC 2.1.1.152). Catalysed by precorrin-6A synthase: CS378_09885.
7) Precorrin 6X <=> Precorrin 6Y. Precorrin 6Y + NADP+ <=> Precorrin 6X + NADPH + H+ (R05150, EC 1.3.1.54). Catalysed by precorrin-6A/cobalt-precorrin-6A reductase: CS378_09945.
8) Precorrin 6Y <=> Precorrin 8X. 2 S-Adenosyl-L-methionine + Precorrin 6Y <=> 2 S-Adenosyl-L-homocysteine + Precorrin 8X + CO2 (R05149, EC 2.1.1.132). Catalysed by precorrin-6B C5,15-methyltransferase / cobalt-precorrin-6B C5,C15-methyltransferase: CS378_09915.
9) Precorrin 8X <=> Hydrogenobyrinate (R05177, EC 5.4.99.61). Catalysed by precorrin-8X/cobalt-precorrin-8 methylmutase: CS378_09900.
10) Hydrogenobyrinate <=> Hydrogenobyrinate a,c diamide. Hydrogenobyrinate + 2 L-Glutamine + 2 ATP + 2 H2O <=> Hydrogenobyrinate a,c diamide + 2 Orthophosphate + 2 L-Glutamate + 2 ADP (R05224, EC 6.3.5.9). Catalysed by cobyrinic acid a,c-diamide synthase: CS378_09930.
11) Hydrogenobyrinate a,c diamide <=> Cob(II)yrinate a,c diamide. Hydrogenobyrinate a,c diamide + Cobalt ion + ATP + H2O <=> Cob(II)yrinate a,c diamide + Orthophosphate + ADP + H+ (R05227, EC 6.6.1.2). Catalysed by cobaltochelatase CobN: CS378_09890.

Heme biosynthesis, plants and bacteria, glutamate => heme (module M00121, partly present)
1) L-Glutamate <=> L-Glutamyl-tRNA(Glu). tRNA(Glu) + L-Glutamate + ATP <=> L-Glutamyl-tRNA(Glu) + Diphosphate + AMP (R05578, EC 6.1.1.17). Catalysed by glutamyl-tRNA synthetase: CS378_18105.
2) L-Glutamyl-tRNA(Glu) <=> (S)-4-Amino-5-oxopentanoate. Reaction R04109 (CS378_08755), as in step 1 of module M00926.
3) (S)-4-Amino-5-oxopentanoate <=> 5-Aminolevulinate. Reaction R02272 (hemL, CS378_22455), as in step 2 of module M00926.
4) 5-Aminolevulinate <=> Porphobilinogen. Reaction R00036 (CS378_08740), as in step 3 of module M00926.
5) Porphobilinogen <=> Hydroxymethylbilane. Reaction R00084 (CS378_08750), as in step 4 of module M00926.
6) Hydroxymethylbilane <=> Uroporphyrinogen III. Reaction R03165 (CS378_06545, CS378_08745), as in step 5 of module M00926.
7) Uroporphyrinogen III <=> Coproporphyrinogen III. Reaction R03197 (CS378_02100), as in step 6 of module M00926.
8) Coproporphyrinogen III <=> Protoporphyrinogen IX. Reaction R03220 or R06895. No gene is listed for this step.
9) Protoporphyrinogen IX <=> Protoporphyrin. Protoporphyrinogen IX + 3 Oxygen <=> Protoporphyrin + 3 Hydrogen peroxide (R03222, EC 1.3.3.4). Catalysed by protoporphyrinogen/coproporphyrinogen III oxidase: CS378_02105. Alternatively: Protoporphyrinogen IX + 3 Quinone <=> Protoporphyrin + 3 Hydroquinone (R09489, EC 1.3.5.3). Catalysed by menaquinone-dependent protoporphyrinogen oxidase: CS378_21050, CS378_23925, CS378_23935.
10) Protoporphyrin <=> Heme. Protoporphyrin + Fe2+ <=> Heme + 2 H+ (R00310, EC 4.98.1.1). Catalysed by protoporphyrin/coproporphyrin ferrochelatase: CS378_03175.

Riboflavin biosynthesis, plants and bacteria, GTP => riboflavin/FMN/FAD (module M00125, partly present)
1) GTP <=> 2,5-Diamino-6-(5-phospho-D-ribosylamino)pyrimidin-4(3H)-one. GTP + 4 H2O <=> Formate + 2,5-Diamino-6-(5-phospho-D-ribosylamino)pyrimidin-4(3H)-one + 2 Orthophosphate (R00425, EC 3.5.4.25). Catalysed by 3,4-dihydroxy 2-butanone 4-phosphate synthase / GTP cyclohydrolase II: CS378_02930, CS378_24530.
2) 2,5-Diamino-6-(5-phospho-D-ribosylamino)pyrimidin-4(3H)-one <=> 5-Amino-6-(5'-phosphoribosylamino)uracil. 2,5-Diamino-6-(5-phospho-D-ribosylamino)pyrimidin-4(3H)-one + H2O <=> 5-Amino-6-(5'-phosphoribosylamino)uracil + Ammonia (R03459, EC 3.5.4.26). Catalysed by diaminohydroxyphosphoribosylaminopyrimidine deaminase / 5-amino-6-(5-phosphoribosylamino)uracil reductase: ribD (CS378_02920).
3) 5-Amino-6-(5'-phosphoribosylamino)uracil <=> 5-Amino-6-(5'-phospho-D-ribitylamino)uracil. 5-Amino-6-(5'-phospho-D-ribitylamino)uracil + NADP+ <=> 5-Amino-6-(5'-phosphoribosylamino)uracil + NADPH + H+ (R03458, EC 1.1.1.193). Catalysed by diaminohydroxyphosphoribosylaminopyrimidine deaminase / 5-amino-6-(5-phosphoribosylamino)uracil reductase: ribD.
4) 5-Amino-6-(5'-phospho-D-ribitylamino)uracil <=> 5-Amino-6-(1-D-ribitylamino)uracil. Reaction R07280. No gene is listed for this step.
